Cardiolipin Biosynthesis CL(20:5(5Z,8Z,11Z,14Z,17Z)/16:1(9Z)/22:6(4Z,7Z,10Z,13Z,16Z,19Z)/18:2(9Z,12Z)) (SMP0236738)

Organism: Homo sapiens
Category: Metabolite Pathway / Metabolic

Description:
Cardiolipin (CL) is an important component of the inner mitochondrial membrane where it constitutes about 20% of the total lipid composition. It is essential for the optimal function of numerous enzymes that are involved in mitochondrial energy metabolism (Wikipedia). Cardiolipin biosynthesis occurs mainly in the mitochondria, but there also exists an alternative synthesis route for CDP-diacylglycerol that takes place in the endoplasmic reticulum. This second route may supplement this pathway. All membrane-localized enzymes are coloured dark green in the image. First, dihydroxyacetone phosphate (or glycerone phosphate) from glycolysis is used by the cytosolic enzyme glycerol-3-phosphate dehydrogenase [NAD(+)] to synthesize sn-glycerol 3-phosphate. Second, the mitochondrial outer membrane enzyme glycerol-3-phosphate acyltransferase esterifies an acyl-group to the sn-1 position of sn-glycerol 3-phosphate to form 1-acyl-sn-glycerol 3-phosphate (lysophosphatidic acid or LPA). Third, the enzyme 1-acyl-sn-glycerol-3-phosphate acyltransferase converts LPA into phosphatidic acid (PA or 1,2-diacyl-sn-glycerol 3-phosphate) by esterifying an acyl-group to the sn-2 position of the glycerol backbone. PA is then transferred to the inner mitochondrial membrane to continue cardiolipin synthesis. Fourth, magnesium-dependent phosphatidate cytidylyltransferase catalyzes the conversion of PA into CDP-diacylglycerol. Fifth, CDP-diacylglycerol--glycerol-3-phosphate 3-phosphatidyltransferase synthesizes phosphatidylglycerophosphate (PGP). Sixth, phosphatidylglycerophosphatase and protein-tyrosine phosphatase dephosphorylates PGP to form phosphatidylglycerol (PG). Last, cardiolipin synthase catalyzes the synthesis of cardiolipin by transferring a phosphatidyl group from a second CDP-diacylglycerol to PG. It requires a divalent metal cation cofactor.

Reactions among these elements:
1. Dihydroxyacetone phosphate + NADH => Glycerol 3-phosphate + NAD; catalyst: Glycerol-3-phosphate dehydrogenase [NAD(+)], cytoplasmic (GPD1)
2. Eicosapentaenoyl-CoA + Glycerol 3-phosphate => Coenzyme A + LysoPA(20:5(5Z,8Z,11Z,14Z,17Z)/0:0); catalyst: Glycerol-3-phosphate acyltransferase (GPAM)

Proteins:
Glycerol-3-phosphate dehydrogenase [NAD(+)], cytoplasmic (GPD1, P21695); 1-Acyl-sn-glycerol-3-phosphate acyltransferase epsilon (AGPAT5, Q9NUQ2); Phosphatidate cytidylyltransferase 2 (CDS2, O95674); CDP-diacylglycerol--glycerol-3-phosphate 3-phosphatidyltransferase, mitochondrial (PGS1, Q32NB8); Phosphatidylglycerophosphatase and protein-tyrosine phosphatase 1 (PTPMT1, Q8WUK0); Cardiolipin synthase (CRLS1, Q9UJA2); Glycerol-3-phosphate acyltransferase

Genes in the diagram:
GPAM

Metabolites:
CDP-DG(22:6(4Z,7Z,10Z,13Z,16Z,19Z)/18:2(9Z,12Z)); Coenzyme A; Cytidine monophosphate; Cytidine triphosphate; Dihydroxyacetone phosphate; Eicosapentaenoyl-CoA; Glycerol 3-phosphate; Hydrogen Ion; LysoPA(20:5(5Z,8Z,11Z,14Z,17Z)/0:0); NAD; NADH; PA(20:5(5Z,8Z,11Z,14Z,17Z)/16:1(9Z)); Palmitoleyl-CoA; PG(16:0/16:0); Phosphate; Pyrophosphate; Water

References:
PMID 16678169, PMID 21173190, PMID 22409430, PMID 16460752, PMID 24549054, PMID 7772607, PMID 14702039, PMID 17974005